One subsystem of The Consensus Genome-Scale Metabolic Model of Yeast (hongzhonglu/digital_cell_course), a genome-scale metabolic model of Saccharomyces cerevisiae S288C: 304 reactions and 19 genes (part 3 of 3).

- monolysocardiolipin (1-18:0, 2-16:1, 4-16:1) + phosphatidylcholine (1-18:0, 2-16:1) <=> cardiolipin (1-18:0, 2-16:1, 3-16:1, 4-16:1) + 1-acylglycerophosphocholine (18:0) in the mitochondrial membrane. MLCL (1-18:0, 2-16:1, 4-16:1):PC (1-18:0, 2-16:1) acyltransferase, mitochondrial membrane (EC 2.3.1.23), encoded by TAZ1 [YPR140W]. PMID 22345606.
- monolysocardiolipin (1-16:0, 2-16:1, 4-18:1) + phosphatidylcholine (1-18:0, 2-18:1) <=> 1-acylglycerophosphocholine (18:0) + cardiolipin (1-16:0, 2-16:1, 3-18:1, 4-18:1) in the mitochondrial membrane. MLCL (1-16:0, 2-16:1, 4-18:1):PC (1-18:0, 2-18:1) acyltransferase, mitochondrial membrane (EC 2.3.1.23), encoded by TAZ1 [YPR140W]. PMID 22345606.
- monolysocardiolipin (1-16:1, 2-16:1, 4-18:1) + phosphatidylcholine (1-18:0, 2-18:1) <=> 1-acylglycerophosphocholine (18:0) + cardiolipin (1-16:1, 2-16:1, 3-18:1, 4-18:1) in the mitochondrial membrane. MLCL (1-16:1, 2-16:1, 4-18:1):PC (1-18:0, 2-18:1) acyltransferase, mitochondrial membrane (EC 2.3.1.23), encoded by TAZ1 [YPR140W]. PMID 22345606.
- monolysocardiolipin (1-18:0, 2-16:1, 4-16:1) + phosphatidylcholine (1-18:0, 2-18:1) <=> cardiolipin (1-18:0, 2-16:1, 3-18:1, 4-16:1) + 1-acylglycerophosphocholine (18:0) in the mitochondrial membrane. MLCL (1-18:0, 2-16:1, 4-16:1):PC (1-18:0, 2-18:1) acyltransferase, mitochondrial membrane (EC 2.3.1.23), encoded by TAZ1 [YPR140W]. PMID 22345606.
- monolysocardiolipin (1-18:0, 2-16:1, 4-16:1) + phosphatidylcholine (1-16:0, 2-18:1) <=> cardiolipin (1-18:0, 2-16:1, 3-18:1, 4-16:1) + 1-acylglycerophosphocholine (16:0) in the mitochondrial membrane. MLCL (1-18:0, 2-16:1, 4-16:1):PC (1-16:0, 2-18:1) acyltransferase, mitochondrial membrane (EC 2.3.1.23), encoded by TAZ1 [YPR140W]. PMID 22345606.
- monolysocardiolipin (1-18:0, 2-16:1, 4-16:1) + phosphatidylcholine (1-16:1, 2-18:1) <=> cardiolipin (1-18:0, 2-16:1, 3-18:1, 4-16:1) + 1-acylglycerophosphocholine (16:1) in the mitochondrial membrane. MLCL (1-18:0, 2-16:1, 4-16:1):PC (1-16:1, 2-18:1) acyltransferase, mitochondrial membrane (EC 2.3.1.23), encoded by TAZ1 [YPR140W]. PMID 22345606.
- monolysocardiolipin (1-18:0, 2-16:1, 4-16:1) + phosphatidylcholine (1-18:1, 2-18:1) <=> cardiolipin (1-18:0, 2-16:1, 3-18:1, 4-16:1) + 1-acylglycerophosphocholine (18:1) in the mitochondrial membrane. MLCL (1-18:0, 2-16:1, 4-16:1):PC (1-18:1, 2-18:1) acyltransferase, mitochondrial membrane (EC 2.3.1.23), encoded by TAZ1 [YPR140W]. PMID 22345606.
- monolysocardiolipin (1-18:0, 2-16:1, 4-18:1) + phosphatidylcholine (1-18:1, 2-16:1) <=> cardiolipin (1-18:0, 2-16:1, 3-16:1, 4-18:1) + 1-acylglycerophosphocholine (18:1) in the mitochondrial membrane. MLCL (1-18:0, 2-16:1, 4-18:1):PC (1-18:1, 2-16:1) acyltransferase, mitochondrial membrane (EC 2.3.1.23), encoded by TAZ1 [YPR140W]. PMID 22345606.
- monolysocardiolipin (1-18:0, 2-16:1, 4-18:1) + phosphatidylcholine (1-16:0, 2-16:1) <=> cardiolipin (1-18:0, 2-16:1, 3-16:1, 4-18:1) + 1-acylglycerophosphocholine (16:0) in the mitochondrial membrane. MLCL (1-18:0, 2-16:1, 4-18:1):PC (1-16:0, 2-16:1) acyltransferase, mitochondrial membrane (EC 2.3.1.23), encoded by TAZ1 [YPR140W]. PMID 22345606.
- monolysocardiolipin (1-18:0, 2-16:1, 4-18:1) + phosphatidylcholine (1-16:1, 2-16:1) <=> cardiolipin (1-18:0, 2-16:1, 3-16:1, 4-18:1) + 1-acylglycerophosphocholine (16:1) in the mitochondrial membrane. MLCL (1-18:0, 2-16:1, 4-18:1):PC (1-16:1, 2-16:1) acyltransferase, mitochondrial membrane (EC 2.3.1.23), encoded by TAZ1 [YPR140W]. PMID 22345606.
- monolysocardiolipin (1-18:0, 2-16:1, 4-18:1) + phosphatidylcholine (1-18:0, 2-16:1) <=> cardiolipin (1-18:0, 2-16:1, 3-16:1, 4-18:1) + 1-acylglycerophosphocholine (18:0) in the mitochondrial membrane. MLCL (1-18:0, 2-16:1, 4-18:1):PC (1-18:0, 2-16:1) acyltransferase, mitochondrial membrane (EC 2.3.1.23), encoded by TAZ1 [YPR140W]. PMID 22345606.
- monolysocardiolipin (1-18:0, 2-16:1, 4-18:1) + phosphatidylcholine (1-18:0, 2-18:1) <=> 1-acylglycerophosphocholine (18:0) + cardiolipin (1-18:0, 2-16:1, 3-18:1, 4-18:1) in the mitochondrial membrane. MLCL (1-18:0, 2-16:1, 4-18:1):PC (1-18:0, 2-18:1) acyltransferase, mitochondrial membrane (EC 2.3.1.23), encoded by TAZ1 [YPR140W]. PMID 22345606.
- monolysocardiolipin (1-18:1, 2-16:1, 4-18:1) + phosphatidylcholine (1-18:0, 2-18:1) <=> 1-acylglycerophosphocholine (18:0) + cardiolipin (1-18:1, 2-16:1, 3-18:1, 4-18:1) in the mitochondrial membrane. MLCL (1-18:1, 2-16:1, 4-18:1):PC (1-18:0, 2-18:1) acyltransferase, mitochondrial membrane (EC 2.3.1.23), encoded by TAZ1 [YPR140W]. PMID 22345606.
- monolysocardiolipin (1-16:0, 2-18:1, 4-16:1) + phosphatidylcholine (1-18:0, 2-16:1) <=> cardiolipin (1-16:0, 2-18:1, 3-16:1, 4-16:1) + 1-acylglycerophosphocholine (18:0) in the mitochondrial membrane. MLCL (1-16:0, 2-18:1, 4-16:1):PC (1-18:0, 2-16:1) acyltransferase, mitochondrial membrane (EC 2.3.1.23), encoded by TAZ1 [YPR140W]. PMID 22345606.
- monolysocardiolipin (1-16:0, 2-18:1, 4-16:1) + phosphatidylcholine (1-16:0, 2-16:1) <=> cardiolipin (1-16:0, 2-18:1, 3-16:1, 4-16:1) + 1-acylglycerophosphocholine (16:0) in the mitochondrial membrane. MLCL (1-16:0, 2-18:1, 4-16:1):PC (1-16:0, 2-16:1) acyltransferase, mitochondrial membrane (EC 2.3.1.23), encoded by TAZ1 [YPR140W]. PMID 22345606.
- monolysocardiolipin (1-16:0, 2-18:1, 4-16:1) + phosphatidylcholine (1-16:1, 2-16:1) <=> cardiolipin (1-16:0, 2-18:1, 3-16:1, 4-16:1) + 1-acylglycerophosphocholine (16:1) in the mitochondrial membrane. MLCL (1-16:0, 2-18:1, 4-16:1):PC (1-16:1, 2-16:1) acyltransferase, mitochondrial membrane (EC 2.3.1.23), encoded by TAZ1 [YPR140W]. PMID 22345606.
- monolysocardiolipin (1-16:0, 2-18:1, 4-16:1) + phosphatidylcholine (1-18:1, 2-16:1) <=> cardiolipin (1-16:0, 2-18:1, 3-16:1, 4-16:1) + 1-acylglycerophosphocholine (18:1) in the mitochondrial membrane. MLCL (1-16:0, 2-18:1, 4-16:1):PC (1-18:1, 2-16:1) acyltransferase, mitochondrial membrane (EC 2.3.1.23), encoded by TAZ1 [YPR140W]. PMID 22345606.
- monolysocardiolipin (1-18:0, 2-16:1, 4-18:1) + phosphatidylcholine (1-18:1, 2-18:1) <=> 1-acylglycerophosphocholine (18:1) + cardiolipin (1-18:0, 2-16:1, 3-18:1, 4-18:1) in the mitochondrial membrane. MLCL (1-18:0, 2-16:1, 4-18:1):PC (1-18:1, 2-18:1) acyltransferase, mitochondrial membrane (EC 2.3.1.23), encoded by TAZ1 [YPR140W]. PMID 22345606.
- monolysocardiolipin (1-18:1, 2-16:1, 4-18:1) + phosphatidylcholine (1-18:1, 2-18:1) <=> 1-acylglycerophosphocholine (18:1) + cardiolipin (1-18:1, 2-16:1, 3-18:1, 4-18:1) in the mitochondrial membrane. MLCL (1-18:1, 2-16:1, 4-18:1):PC (1-18:1, 2-18:1) acyltransferase, mitochondrial membrane (EC 2.3.1.23), encoded by TAZ1 [YPR140W]. PMID 22345606.
- monolysocardiolipin (1-16:0, 2-18:1, 4-16:1) + phosphatidylcholine (1-18:1, 2-18:1) <=> cardiolipin (1-16:0, 2-18:1, 3-18:1, 4-16:1) + 1-acylglycerophosphocholine (18:1) in the mitochondrial membrane. MLCL (1-16:0, 2-18:1, 4-16:1):PC (1-18:1, 2-18:1) acyltransferase, mitochondrial membrane (EC 2.3.1.23), encoded by TAZ1 [YPR140W]. PMID 22345606.
- monolysocardiolipin (1-16:0, 2-18:1, 4-16:1) + phosphatidylcholine (1-16:0, 2-18:1) <=> cardiolipin (1-16:0, 2-18:1, 3-18:1, 4-16:1) + 1-acylglycerophosphocholine (16:0) in the mitochondrial membrane. MLCL (1-16:0, 2-18:1, 4-16:1):PC (1-16:0, 2-18:1) acyltransferase, mitochondrial membrane (EC 2.3.1.23), encoded by TAZ1 [YPR140W]. PMID 22345606.
- monolysocardiolipin (1-16:0, 2-18:1, 4-16:1) + phosphatidylcholine (1-16:1, 2-18:1) <=> cardiolipin (1-16:0, 2-18:1, 3-18:1, 4-16:1) + 1-acylglycerophosphocholine (16:1) in the mitochondrial membrane. MLCL (1-16:0, 2-18:1, 4-16:1):PC (1-16:1, 2-18:1) acyltransferase, mitochondrial membrane (EC 2.3.1.23), encoded by TAZ1 [YPR140W]. PMID 22345606.
- monolysocardiolipin (1-16:0, 2-18:1, 4-16:1) + phosphatidylcholine (1-18:0, 2-18:1) <=> cardiolipin (1-16:0, 2-18:1, 3-18:1, 4-16:1) + 1-acylglycerophosphocholine (18:0) in the mitochondrial membrane. MLCL (1-16:0, 2-18:1, 4-16:1):PC (1-18:0, 2-18:1) acyltransferase, mitochondrial membrane (EC 2.3.1.23), encoded by TAZ1 [YPR140W]. PMID 22345606.
- monolysocardiolipin (1-16:0, 2-18:1, 4-18:1) + phosphatidylcholine (1-18:0, 2-16:1) <=> cardiolipin (1-16:0, 2-18:1, 3-16:1, 4-18:1) + 1-acylglycerophosphocholine (18:0) in the mitochondrial membrane. MLCL (1-16:0, 2-18:1, 4-18:1):PC (1-18:0, 2-16:1) acyltransferase, mitochondrial membrane (EC 2.3.1.23), encoded by TAZ1 [YPR140W]. PMID 22345606.
- monolysocardiolipin (1-16:0, 2-18:1, 4-18:1) + phosphatidylcholine (1-16:0, 2-16:1) <=> cardiolipin (1-16:0, 2-18:1, 3-16:1, 4-18:1) + 1-acylglycerophosphocholine (16:0) in the mitochondrial membrane. MLCL (1-16:0, 2-18:1, 4-18:1):PC (1-16:0, 2-16:1) acyltransferase, mitochondrial membrane (EC 2.3.1.23), encoded by TAZ1 [YPR140W]. PMID 22345606.
- monolysocardiolipin (1-16:0, 2-18:1, 4-18:1) + phosphatidylcholine (1-16:1, 2-16:1) <=> cardiolipin (1-16:0, 2-18:1, 3-16:1, 4-18:1) + 1-acylglycerophosphocholine (16:1) in the mitochondrial membrane. MLCL (1-16:0, 2-18:1, 4-18:1):PC (1-16:1, 2-16:1) acyltransferase, mitochondrial membrane (EC 2.3.1.23), encoded by TAZ1 [YPR140W]. PMID 22345606.
- monolysocardiolipin (1-16:0, 2-18:1, 4-18:1) + phosphatidylcholine (1-18:1, 2-16:1) <=> cardiolipin (1-16:0, 2-18:1, 3-16:1, 4-18:1) + 1-acylglycerophosphocholine (18:1) in the mitochondrial membrane. MLCL (1-16:0, 2-18:1, 4-18:1):PC (1-18:1, 2-16:1) acyltransferase, mitochondrial membrane (EC 2.3.1.23), encoded by TAZ1 [YPR140W]. PMID 22345606.
- monolysocardiolipin (1-16:0, 2-18:1, 4-18:1) + phosphatidylcholine (1-18:1, 2-18:1) <=> 1-acylglycerophosphocholine (18:1) + cardiolipin (1-16:0, 2-18:1, 3-18:1, 4-18:1) in the mitochondrial membrane. MLCL (1-16:0, 2-18:1, 4-18:1):PC (1-18:1, 2-18:1) acyltransferase, mitochondrial membrane (EC 2.3.1.23), encoded by TAZ1 [YPR140W]. PMID 22345606.
- monolysocardiolipin (1-16:1, 2-18:1, 4-18:1) + phosphatidylcholine (1-18:1, 2-18:1) <=> 1-acylglycerophosphocholine (18:1) + cardiolipin (1-16:1, 2-18:1, 3-18:1, 4-18:1) in the mitochondrial membrane. MLCL (1-16:1, 2-18:1, 4-18:1):PC (1-18:1, 2-18:1) acyltransferase, mitochondrial membrane (EC 2.3.1.23), encoded by TAZ1 [YPR140W]. PMID 22345606.
- 1-acylglycerophosphocholine (18:1) + palmitoleoyl-CoA(4-) => phosphatidylcholine (1-18:1, 2-16:1) + CoA in the mitochondrial membrane. lysoPC acyltransferase (1-18:1, 2-16:1), mitochondrial membrane, no gene assigned.
- 1-acylglycerophosphocholine (18:1) + oleoyl-CoA => phosphatidylcholine (1-18:1, 2-18:1) + CoA in the mitochondrial membrane. lysoPC acyltransferase (1-18:1, 2-18:1), mitochondrial membrane, no gene assigned.
- monolysocardiolipin (1-16:1, 2-18:1, 4-18:1) + phosphatidylcholine (1-16:0, 2-18:1) <=> 1-acylglycerophosphocholine (16:0) + cardiolipin (1-16:1, 2-18:1, 3-18:1, 4-18:1) in the mitochondrial membrane. MLCL (1-16:1, 2-18:1, 4-18:1):PC (1-16:0, 2-18:1) acyltransferase, mitochondrial membrane (EC 2.3.1.23), encoded by TAZ1 [YPR140W]. PMID 22345606.
- monolysocardiolipin (2-18:1, 3-16:0, 4-16:1) + phosphatidylcholine (1-16:0, 2-18:1) <=> 1-acylglycerophosphocholine (16:0) + cardiolipin (1-18:1, 2-18:1, 3-16:0, 4-16:1) in the mitochondrial membrane. MLCL (2-18:1, 3-16:0, 4-16:1):PC (1-16:0, 2-18:1) acyltransferase, mitochondrial membrane (EC 2.3.1.23), encoded by TAZ1 [YPR140W]. PMID 22345606.
- monolysocardiolipin (2-18:1, 3-16:1, 4-16:1) + phosphatidylcholine (1-16:0, 2-18:1) <=> 1-acylglycerophosphocholine (16:0) + cardiolipin (1-18:1, 2-18:1, 3-16:1, 4-16:1) in the mitochondrial membrane. MLCL (2-18:1, 3-16:1, 4-16:1):PC (1-16:0, 2-18:1) acyltransferase, mitochondrial membrane (EC 2.3.1.23), encoded by TAZ1 [YPR140W]. PMID 22345606.
- monolysocardiolipin (2-18:1, 3-18:0, 4-16:1) + phosphatidylcholine (1-16:0, 2-18:1) <=> 1-acylglycerophosphocholine (16:0) + cardiolipin (1-18:1, 2-18:1, 3-18:0, 4-16:1) in the mitochondrial membrane. MLCL (2-18:1, 3-18:0, 4-16:1):PC (1-16:0, 2-18:1) acyltransferase, mitochondrial membrane (EC 2.3.1.23), encoded by TAZ1 [YPR140W]. PMID 22345606.
- monolysocardiolipin (2-18:1, 3-18:1, 4-16:1) + phosphatidylcholine (1-16:0, 2-18:1) <=> 1-acylglycerophosphocholine (16:0) + cardiolipin (1-18:1, 2-18:1, 3-18:1, 4-16:1) in the mitochondrial membrane. MLCL (2-18:1, 3-18:1, 4-16:1):PC (1-16:0, 2-18:1) acyltransferase, mitochondrial membrane (EC 2.3.1.23), encoded by TAZ1 [YPR140W]. PMID 22345606.
- monolysocardiolipin (2-18:1, 3-16:0, 4-18:1) + phosphatidylcholine (1-16:0, 2-18:1) <=> 1-acylglycerophosphocholine (16:0) + cardiolipin (1-18:1, 2-18:1, 3-16:0, 4-18:1) in the mitochondrial membrane. MLCL (2-18:1, 3-16:0, 4-18:1):PC (1-16:0, 2-18:1) acyltransferase, mitochondrial membrane (EC 2.3.1.23), encoded by TAZ1 [YPR140W]. PMID 22345606.
- monolysocardiolipin (2-18:1, 3-16:1, 4-18:1) + phosphatidylcholine (1-16:0, 2-18:1) <=> 1-acylglycerophosphocholine (16:0) + cardiolipin (1-18:1, 2-18:1, 3-16:1, 4-18:1) in the mitochondrial membrane. MLCL (2-18:1, 3-16:1, 4-18:1):PC (1-16:0, 2-18:1) acyltransferase, mitochondrial membrane (EC 2.3.1.23), encoded by TAZ1 [YPR140W]. PMID 22345606.
- monolysocardiolipin (1-16:0, 2-16:1, 4-18:1) + phosphatidylcholine (1-16:0, 2-18:1) <=> 1-acylglycerophosphocholine (16:0) + cardiolipin (1-16:0, 2-16:1, 3-18:1, 4-18:1) in the mitochondrial membrane. MLCL (1-16:0, 2-16:1, 4-18:1):PC (1-16:0, 2-18:1) acyltransferase, mitochondrial membrane (EC 2.3.1.23), encoded by TAZ1 [YPR140W]. PMID 22345606.
- monolysocardiolipin (1-16:1, 2-16:1, 4-18:1) + phosphatidylcholine (1-16:0, 2-18:1) <=> 1-acylglycerophosphocholine (16:0) + cardiolipin (1-16:1, 2-16:1, 3-18:1, 4-18:1) in the mitochondrial membrane. MLCL (1-16:1, 2-16:1, 4-18:1):PC (1-16:0, 2-18:1) acyltransferase, mitochondrial membrane (EC 2.3.1.23), encoded by TAZ1 [YPR140W]. PMID 22345606.
- monolysocardiolipin (1-18:0, 2-16:1, 4-18:1) + phosphatidylcholine (1-16:0, 2-18:1) <=> 1-acylglycerophosphocholine (16:0) + cardiolipin (1-18:0, 2-16:1, 3-18:1, 4-18:1) in the mitochondrial membrane. MLCL (1-18:0, 2-16:1, 4-18:1):PC (1-16:0, 2-18:1) acyltransferase, mitochondrial membrane (EC 2.3.1.23), encoded by TAZ1 [YPR140W]. PMID 22345606.
- monolysocardiolipin (1-18:1, 2-16:1, 4-18:1) + phosphatidylcholine (1-16:0, 2-18:1) <=> 1-acylglycerophosphocholine (16:0) + cardiolipin (1-18:1, 2-16:1, 3-18:1, 4-18:1) in the mitochondrial membrane. MLCL (1-18:1, 2-16:1, 4-18:1):PC (1-16:0, 2-18:1) acyltransferase, mitochondrial membrane (EC 2.3.1.23), encoded by TAZ1 [YPR140W]. PMID 22345606.
- monolysocardiolipin (1-16:0, 2-18:1, 4-18:1) + phosphatidylcholine (1-16:0, 2-18:1) <=> 1-acylglycerophosphocholine (16:0) + cardiolipin (1-16:0, 2-18:1, 3-18:1, 4-18:1) in the mitochondrial membrane. MLCL (1-16:0, 2-18:1, 4-18:1):PC (1-16:0, 2-18:1) acyltransferase, mitochondrial membrane (EC 2.3.1.23), encoded by TAZ1 [YPR140W]. PMID 22345606.
- 1-acylglycerophosphocholine (16:0) + palmitoleoyl-CoA(4-) => phosphatidylcholine (1-16:0, 2-16:1) + CoA in the mitochondrial membrane. lysoPC acyltransferase (1-16:0, 2-16:1), mitochondrial membrane, no gene assigned.
- 1-acylglycerophosphocholine (16:0) + oleoyl-CoA => phosphatidylcholine (1-16:0, 2-18:1) + CoA in the mitochondrial membrane. lysoPC acyltransferase (1-16:0, 2-18:1), mitochondrial membrane, no gene assigned.
- monolysocardiolipin (1-16:0, 2-18:1, 4-18:1) + phosphatidylcholine (1-16:1, 2-18:1) <=> 1-acylglycerophosphocholine (16:1) + cardiolipin (1-16:0, 2-18:1, 3-18:1, 4-18:1) in the mitochondrial membrane. MLCL (1-16:0, 2-18:1, 4-18:1):PC (1-16:1, 2-18:1) acyltransferase, mitochondrial membrane (EC 2.3.1.23), encoded by TAZ1 [YPR140W]. PMID 22345606.
- monolysocardiolipin (2-18:1, 3-16:1, 4-18:1) + phosphatidylcholine (1-16:1, 2-18:1) <=> 1-acylglycerophosphocholine (16:1) + cardiolipin (1-18:1, 2-18:1, 3-16:1, 4-18:1) in the mitochondrial membrane. MLCL (2-18:1, 3-16:1, 4-18:1):PC (1-16:1, 2-18:1) acyltransferase, mitochondrial membrane (EC 2.3.1.23), encoded by TAZ1 [YPR140W]. PMID 22345606.
- monolysocardiolipin (1-16:0, 2-16:1, 4-18:1) + phosphatidylcholine (1-16:1, 2-18:1) <=> 1-acylglycerophosphocholine (16:1) + cardiolipin (1-16:0, 2-16:1, 3-18:1, 4-18:1) in the mitochondrial membrane. MLCL (1-16:0, 2-16:1, 4-18:1):PC (1-16:1, 2-18:1) acyltransferase, mitochondrial membrane (EC 2.3.1.23), encoded by TAZ1 [YPR140W]. PMID 22345606.
- monolysocardiolipin (1-16:1, 2-16:1, 4-18:1) + phosphatidylcholine (1-16:1, 2-18:1) <=> 1-acylglycerophosphocholine (16:1) + cardiolipin (1-16:1, 2-16:1, 3-18:1, 4-18:1) in the mitochondrial membrane. MLCL (1-16:1, 2-16:1, 4-18:1):PC (1-16:1, 2-18:1) acyltransferase, mitochondrial membrane (EC 2.3.1.23), encoded by TAZ1 [YPR140W]. PMID 22345606.
- monolysocardiolipin (1-18:0, 2-16:1, 4-18:1) + phosphatidylcholine (1-16:1, 2-18:1) <=> 1-acylglycerophosphocholine (16:1) + cardiolipin (1-18:0, 2-16:1, 3-18:1, 4-18:1) in the mitochondrial membrane. MLCL (1-18:0, 2-16:1, 4-18:1):PC (1-16:1, 2-18:1) acyltransferase, mitochondrial membrane (EC 2.3.1.23), encoded by TAZ1 [YPR140W]. PMID 22345606.
- monolysocardiolipin (1-18:1, 2-16:1, 4-18:1) + phosphatidylcholine (1-16:1, 2-18:1) <=> 1-acylglycerophosphocholine (16:1) + cardiolipin (1-18:1, 2-16:1, 3-18:1, 4-18:1) in the mitochondrial membrane. MLCL (1-18:1, 2-16:1, 4-18:1):PC (1-16:1, 2-18:1) acyltransferase, mitochondrial membrane (EC 2.3.1.23), encoded by TAZ1 [YPR140W]. PMID 22345606.
- monolysocardiolipin (1-16:1, 2-18:1, 4-18:1) + phosphatidylcholine (1-16:1, 2-18:1) <=> 1-acylglycerophosphocholine (16:1) + cardiolipin (1-16:1, 2-18:1, 3-18:1, 4-18:1) in the mitochondrial membrane. MLCL (1-16:1, 2-18:1, 4-18:1):PC (1-16:1, 2-18:1) acyltransferase, mitochondrial membrane (EC 2.3.1.23), encoded by TAZ1 [YPR140W]. PMID 22345606.
- 1-acylglycerophosphocholine (16:1) + palmitoleoyl-CoA(4-) => phosphatidylcholine (1-16:1, 2-16:1) + CoA in the mitochondrial membrane. lysoPC acyltransferase (1-16:1, 2-16:1), mitochondrial membrane, no gene assigned.
- 1-acylglycerophosphocholine (16:1) + oleoyl-CoA => phosphatidylcholine (1-16:1, 2-18:1) + CoA in the mitochondrial membrane. lysoPC acyltransferase (1-16:1, 2-18:1), mitochondrial membrane, no gene assigned.
- monolysocardiolipin (1-16:1, 2-18:1, 4-18:1) + phosphatidylcholine (1-18:0, 2-18:1) <=> 1-acylglycerophosphocholine (18:0) + cardiolipin (1-16:1, 2-18:1, 3-18:1, 4-18:1) in the mitochondrial membrane. MLCL (1-16:1, 2-18:1, 4-18:1):PC (1-18:0, 2-18:1) acyltransferase, mitochondrial membrane (EC 2.3.1.23), encoded by TAZ1 [YPR140W]. PMID 22345606.
- monolysocardiolipin (1-16:0, 2-18:1, 4-18:1) + phosphatidylcholine (1-18:0, 2-18:1) <=> 1-acylglycerophosphocholine (18:0) + cardiolipin (1-16:0, 2-18:1, 3-18:1, 4-18:1) in the mitochondrial membrane. MLCL (1-16:0, 2-18:1, 4-18:1):PC (1-18:0, 2-18:1) acyltransferase, mitochondrial membrane (EC 2.3.1.23), encoded by TAZ1 [YPR140W]. PMID 22345606.
- 1-acylglycerophosphocholine (18:0) + palmitoleoyl-CoA(4-) => phosphatidylcholine (1-18:0, 2-16:1) + CoA in the mitochondrial membrane. lysoPC acyltransferase (1-18:0, 2-16:1), mitochondrial membrane, no gene assigned.
- 1-acylglycerophosphocholine (18:0) + oleoyl-CoA => phosphatidylcholine (1-18:0, 2-18:1) + CoA in the mitochondrial membrane. lysoPC acyltransferase (1-18:0, 2-18:1), mitochondrial membrane, no gene assigned.
- CDP-diacylglycerol (1-16:0, 2-16:1) + phosphatidylglycerol (1-18:0, 2-16:1) => 2 H+ + CMP + cardiolipin (1-16:0, 2-16:1, 3-18:0, 4-16:1) in the mitochondrial membrane. CL synthase (1-16:0, 2-16:1, 3-18:0, 4-16:1), mitochondrial membrane (EC 2.7.8.41), encoded by CRD1 [YDL142C]. PMID 22345606. model.S(1588,1242) curated (PR #222)
- CDP-diacylglycerol (1-16:0, 2-16:1) + phosphatidylglycerol (1-18:1, 2-16:1) => 2 H+ + CMP + cardiolipin (1-16:0, 2-16:1, 3-18:1, 4-16:1) in the mitochondrial membrane. CL synthase (1-16:0, 2-16:1, 3-18:1, 4-16:1), mitochondrial membrane (EC 2.7.8.41), encoded by CRD1 [YDL142C]. PMID 22345606. model.S(1588,1243) curated (PR #222)
- CDP-diacylglycerol (1-16:0, 2-16:1) + phosphatidylglycerol (1-16:0, 2-18:1) => 2 H+ + CMP + cardiolipin (1-16:0, 2-16:1, 3-16:0, 4-18:1) in the mitochondrial membrane. CL synthase (1-16:0, 2-16:1, 3-16:0, 4-18:1), mitochondrial membrane (EC 2.7.8.41), encoded by CRD1 [YDL142C]. PMID 22345606. model.S(1588,1244) curated (PR #222)
- CDP-diacylglycerol (1-16:0, 2-16:1) + phosphatidylglycerol (1-16:1, 2-18:1) => 2 H+ + CMP + cardiolipin (1-16:0, 2-16:1, 3-16:1, 4-18:1) in the mitochondrial membrane. CL synthase (1-16:0, 2-16:1, 3-16:1, 4-18:1), mitochondrial membrane (EC 2.7.8.41), encoded by CRD1 [YDL142C]. PMID 22345606. model.S(1588,1245) curated (PR #222)
- CDP-diacylglycerol (1-16:1, 2-16:1) + phosphatidylglycerol (1-16:0, 2-16:1) => 2 H+ + CMP + cardiolipin (1-16:1, 2-16:1, 3-16:0, 4-16:1) in the mitochondrial membrane. CL synthase (1-16:1, 2-16:1, 3-16:0, 4-16:1), mitochondrial membrane (EC 2.7.8.41), encoded by CRD1 [YDL142C]. PMID 22345606. model.S(1588,1246) curated (PR #222)
- CDP-diacylglycerol (1-16:1, 2-16:1) + phosphatidylglycerol (1-16:1, 2-16:1) => 2 H+ + CMP + cardiolipin (1-16:1, 2-16:1, 3-16:1, 4-16:1) in the mitochondrial membrane. CL synthase (1-16:1, 2-16:1, 3-16:1, 4-16:1), mitochondrial membrane (EC 2.7.8.41), encoded by CRD1 [YDL142C]. PMID 22345606. model.S(1588,1247) curated (PR #222)
- CDP-diacylglycerol (1-16:1, 2-16:1) + phosphatidylglycerol (1-18:0, 2-16:1) => 2 H+ + CMP + cardiolipin (1-16:1, 2-16:1, 3-18:0, 4-16:1) in the mitochondrial membrane. CL synthase (1-16:1, 2-16:1, 3-18:0, 4-16:1), mitochondrial membrane (EC 2.7.8.41), encoded by CRD1 [YDL142C]. PMID 22345606. model.S(1588,1248) curated (PR #222)
- CDP-diacylglycerol (1-16:1, 2-16:1) + phosphatidylglycerol (1-18:1, 2-16:1) => 2 H+ + CMP + cardiolipin (1-16:1, 2-16:1, 3-18:1, 4-16:1) in the mitochondrial membrane. CL synthase (1-16:1, 2-16:1, 3-18:1, 4-16:1), mitochondrial membrane (EC 2.7.8.41), encoded by CRD1 [YDL142C]. PMID 22345606. model.S(1588,1249) curated (PR #222)
- CDP-diacylglycerol (1-16:1, 2-16:1) + phosphatidylglycerol (1-16:0, 2-18:1) => 2 H+ + CMP + cardiolipin (1-16:1, 2-16:1, 3-16:0, 4-18:1) in the mitochondrial membrane. CL synthase (1-16:1, 2-16:1, 3-16:0, 4-18:1), mitochondrial membrane (EC 2.7.8.41), encoded by CRD1 [YDL142C]. PMID 22345606. model.S(1588,1250) curated (PR #222)
- CDP-diacylglycerol (1-16:1, 2-16:1) + phosphatidylglycerol (1-16:1, 2-18:1) => 2 H+ + CMP + cardiolipin (1-16:1, 2-16:1, 3-16:1, 4-18:1) in the mitochondrial membrane. CL synthase (1-16:1, 2-16:1, 3-16:1, 4-18:1), mitochondrial membrane (EC 2.7.8.41), encoded by CRD1 [YDL142C]. PMID 22345606. model.S(1588,1251) curated (PR #222)
- CDP-diacylglycerol (1-18:0, 2-16:1) + phosphatidylglycerol (1-16:0, 2-16:1) => 2 H+ + CMP + cardiolipin (1-18:0, 2-16:1, 3-16:0, 4-16:1) in the mitochondrial membrane. CL synthase (1-18:0, 2-16:1, 3-16:0, 4-16:1), mitochondrial membrane (EC 2.7.8.41), encoded by CRD1 [YDL142C]. PMID 22345606. model.S(1588,1252) curated (PR #222)
- CDP-diacylglycerol (1-18:0, 2-16:1) + phosphatidylglycerol (1-16:1, 2-16:1) => 2 H+ + CMP + cardiolipin (1-18:0, 2-16:1, 3-16:1, 4-16:1) in the mitochondrial membrane. CL synthase (1-18:0, 2-16:1, 3-16:1, 4-16:1), mitochondrial membrane (EC 2.7.8.41), encoded by CRD1 [YDL142C]. PMID 22345606. model.S(1588,1253) curated (PR #222)
- CDP-diacylglycerol (1-18:0, 2-16:1) + phosphatidylglycerol (1-18:0, 2-16:1) => 2 H+ + CMP + cardiolipin (1-18:0, 2-16:1, 3-18:0, 4-16:1) in the mitochondrial membrane. CL synthase (1-18:0, 2-16:1, 3-18:0, 4-16:1), mitochondrial membrane (EC 2.7.8.41), encoded by CRD1 [YDL142C]. PMID 22345606. model.S(1588,1254) curated (PR #222)
- CDP-diacylglycerol (1-18:0, 2-16:1) + phosphatidylglycerol (1-18:1, 2-16:1) => 2 H+ + CMP + cardiolipin (1-18:0, 2-16:1, 3-18:1, 4-16:1) in the mitochondrial membrane. CL synthase (1-18:0, 2-16:1, 3-18:1, 4-16:1), mitochondrial membrane (EC 2.7.8.41), encoded by CRD1 [YDL142C]. PMID 22345606. model.S(1588,1255) curated (PR #222)
- CDP-diacylglycerol (1-18:0, 2-16:1) + phosphatidylglycerol (1-16:0, 2-18:1) => 2 H+ + CMP + cardiolipin (1-18:0, 2-16:1, 3-16:0, 4-18:1) in the mitochondrial membrane. CL synthase (1-18:0, 2-16:1, 3-16:0, 4-18:1), mitochondrial membrane (EC 2.7.8.41), encoded by CRD1 [YDL142C]. PMID 22345606. model.S(1588,1256) curated (PR #222)
- CDP-diacylglycerol (1-18:0, 2-16:1) + phosphatidylglycerol (1-16:1, 2-18:1) => 2 H+ + CMP + cardiolipin (1-18:0, 2-16:1, 3-16:1, 4-18:1) in the mitochondrial membrane. CL synthase (1-18:0, 2-16:1, 3-16:1, 4-18:1), mitochondrial membrane (EC 2.7.8.41), encoded by CRD1 [YDL142C]. PMID 22345606. model.S(1588,1257) curated (PR #222)
- CDP-diacylglycerol (1-18:1, 2-16:1) + phosphatidylglycerol (1-16:0, 2-16:1) => 2 H+ + CMP + cardiolipin (1-18:1, 2-16:1, 3-16:0, 4-16:1) in the mitochondrial membrane. CL synthase (1-18:1, 2-16:1, 3-16:0, 4-16:1), mitochondrial membrane (EC 2.7.8.41), encoded by CRD1 [YDL142C]. PMID 22345606. model.S(1588,1258) curated (PR #222)
- CDP-diacylglycerol (1-18:1, 2-16:1) + phosphatidylglycerol (1-16:1, 2-16:1) => 2 H+ + CMP + cardiolipin (1-18:1, 2-16:1, 3-16:1, 4-16:1) in the mitochondrial membrane. CL synthase (1-18:1, 2-16:1, 3-16:1, 4-16:1), mitochondrial membrane (EC 2.7.8.41), encoded by CRD1 [YDL142C]. PMID 22345606. model.S(1588,1259) curated (PR #222)
- CDP-diacylglycerol (1-18:1, 2-16:1) + phosphatidylglycerol (1-18:0, 2-16:1) => 2 H+ + CMP + cardiolipin (1-18:1, 2-16:1, 3-18:0, 4-16:1) in the mitochondrial membrane. CL synthase (1-18:1, 2-16:1, 3-18:0, 4-16:1), mitochondrial membrane (EC 2.7.8.41), encoded by CRD1 [YDL142C]. PMID 22345606. model.S(1588,1260) curated (PR #222)
- CDP-diacylglycerol (1-18:1, 2-16:1) + phosphatidylglycerol (1-18:1, 2-16:1) => 2 H+ + CMP + cardiolipin (1-18:1, 2-16:1, 3-18:1, 4-16:1) in the mitochondrial membrane. CL synthase (1-18:1, 2-16:1, 3-18:1, 4-16:1), mitochondrial membrane (EC 2.7.8.41), encoded by CRD1 [YDL142C]. PMID 22345606. model.S(1588,1261) curated (PR #222)
- CDP-diacylglycerol (1-18:1, 2-16:1) + phosphatidylglycerol (1-16:0, 2-18:1) => 2 H+ + CMP + cardiolipin (1-18:1, 2-16:1, 3-16:0, 4-18:1) in the mitochondrial membrane. CL synthase (1-18:1, 2-16:1, 3-16:0, 4-18:1), mitochondrial membrane (EC 2.7.8.41), encoded by CRD1 [YDL142C]. PMID 22345606. model.S(1588,1262) curated (PR #222)
- CDP-diacylglycerol (1-18:1, 2-16:1) + phosphatidylglycerol (1-16:1, 2-18:1) => 2 H+ + CMP + cardiolipin (1-18:1, 2-16:1, 3-16:1, 4-18:1) in the mitochondrial membrane. CL synthase (1-18:1, 2-16:1, 3-16:1, 4-18:1), mitochondrial membrane (EC 2.7.8.41), encoded by CRD1 [YDL142C]. PMID 22345606. model.S(1588,1263) curated (PR #222)
- CDP-diacylglycerol (1-16:0, 2-18:1) + phosphatidylglycerol (1-16:0, 2-16:1) => 2 H+ + CMP + cardiolipin (1-16:0, 2-18:1, 3-16:0, 4-16:1) in the mitochondrial membrane. CL synthase (1-16:0, 2-18:1, 3-16:0, 4-16:1), mitochondrial membrane (EC 2.7.8.41), encoded by CRD1 [YDL142C]. PMID 22345606. model.S(1588,1264) curated (PR #222)
- CDP-diacylglycerol (1-16:0, 2-18:1) + phosphatidylglycerol (1-16:1, 2-16:1) => 2 H+ + CMP + cardiolipin (1-16:0, 2-18:1, 3-16:1, 4-16:1) in the mitochondrial membrane. CL synthase (1-16:0, 2-18:1, 3-16:1, 4-16:1), mitochondrial membrane (EC 2.7.8.41), encoded by CRD1 [YDL142C]. PMID 22345606. model.S(1588,1265) curated (PR #222)
- CDP-diacylglycerol (1-16:0, 2-18:1) + phosphatidylglycerol (1-18:0, 2-16:1) => 2 H+ + CMP + cardiolipin (1-16:0, 2-18:1, 3-18:0, 4-16:1) in the mitochondrial membrane. CL synthase (1-16:0, 2-18:1, 3-18:0, 4-16:1), mitochondrial membrane (EC 2.7.8.41), encoded by CRD1 [YDL142C]. PMID 22345606. model.S(1588,1266) curated (PR #222)
- H2O + cardiolipin (1-16:0, 2-18:1, 3-18:0, 4-16:1) => H+ + palmitate + monolysocardiolipin (2-18:1, 3-18:0, 4-16:1) in the mitochondrial membrane. CL (1-16:0, 2-18:1, 3-18:0, 4-16:1) phospholipase (1-position), mitochondrial membrane (EC 3.5.1.-), encoded by CLD1 [YGR110W]. PMID 22345606.
- CDP-diacylglycerol (1-16:0, 2-18:1) + phosphatidylglycerol (1-18:1, 2-16:1) => 2 H+ + CMP + cardiolipin (1-16:0, 2-18:1, 3-18:1, 4-16:1) in the mitochondrial membrane. CL synthase (1-16:0, 2-18:1, 3-18:1, 4-16:1), mitochondrial membrane (EC 2.7.8.41), encoded by CRD1 [YDL142C]. PMID 22345606. model.S(1588,1267) curated (PR #222)
- CDP-diacylglycerol (1-16:0, 2-18:1) + phosphatidylglycerol (1-16:0, 2-18:1) => 2 H+ + CMP + cardiolipin (1-16:0, 2-18:1, 3-16:0, 4-18:1) in the mitochondrial membrane. CL synthase (1-16:0, 2-18:1, 3-16:0, 4-18:1), mitochondrial membrane (EC 2.7.8.41), encoded by CRD1 [YDL142C]. PMID 22345606. model.S(1588,1268) curated (PR #222)
- CDP-diacylglycerol (1-16:0, 2-18:1) + phosphatidylglycerol (1-16:1, 2-18:1) => 2 H+ + CMP + cardiolipin (1-16:0, 2-18:1, 3-16:1, 4-18:1) in the mitochondrial membrane. CL synthase (1-16:0, 2-18:1, 3-16:1, 4-18:1), mitochondrial membrane (EC 2.7.8.41), encoded by CRD1 [YDL142C]. PMID 22345606. model.S(1588,1269) curated (PR #222)
- CDP-diacylglycerol (1-16:1, 2-18:1) + phosphatidylglycerol (1-16:0, 2-16:1) => 2 H+ + CMP + cardiolipin (1-16:1, 2-18:1, 3-16:0, 4-16:1) in the mitochondrial membrane. CL synthase (1-16:1, 2-18:1, 3-16:0, 4-16:1), mitochondrial membrane (EC 2.7.8.41), encoded by CRD1 [YDL142C]. PMID 22345606. model.S(1588,1270) curated (PR #222)
- CDP-diacylglycerol (1-16:1, 2-18:1) + phosphatidylglycerol (1-16:1, 2-16:1) => 2 H+ + CMP + cardiolipin (1-16:1, 2-18:1, 3-16:1, 4-16:1) in the mitochondrial membrane. CL synthase (1-16:1, 2-18:1, 3-16:1, 4-16:1), mitochondrial membrane (EC 2.7.8.41), encoded by CRD1 [YDL142C]. PMID 22345606. model.S(1588,1271) curated (PR #222)
- CDP-diacylglycerol (1-16:1, 2-18:1) + phosphatidylglycerol (1-18:0, 2-16:1) => 2 H+ + CMP + cardiolipin (1-16:1, 2-18:1, 3-18:0, 4-16:1) in the mitochondrial membrane. CL synthase (1-16:1, 2-18:1, 3-18:0, 4-16:1), mitochondrial membrane (EC 2.7.8.41), encoded by CRD1 [YDL142C]. PMID 22345606. model.S(1588,1272) curated (PR #222)
- CDP-diacylglycerol (1-16:1, 2-18:1) + phosphatidylglycerol (1-18:1, 2-16:1) => 2 H+ + CMP + cardiolipin (1-16:1, 2-18:1, 3-18:1, 4-16:1) in the mitochondrial membrane. CL synthase (1-16:1, 2-18:1, 3-18:1, 4-16:1), mitochondrial membrane (EC 2.7.8.41), encoded by CRD1 [YDL142C]. PMID 22345606. model.S(1588,1273) curated (PR #222)
- CDP-diacylglycerol (1-16:1, 2-18:1) + phosphatidylglycerol (1-16:0, 2-18:1) => 2 H+ + CMP + cardiolipin (1-16:1, 2-18:1, 3-16:0, 4-18:1) in the mitochondrial membrane. CL synthase (1-16:1, 2-18:1, 3-16:0, 4-18:1), mitochondrial membrane (EC 2.7.8.41), encoded by CRD1 [YDL142C]. PMID 22345606. model.S(1588,1274) curated (PR #222)
- CDP-diacylglycerol (1-16:1, 2-18:1) + phosphatidylglycerol (1-16:1, 2-18:1) => 2 H+ + CMP + cardiolipin (1-16:1, 2-18:1, 3-16:1, 4-18:1) in the mitochondrial membrane. CL synthase (1-16:1, 2-18:1, 3-16:1, 4-18:1), mitochondrial membrane (EC 2.7.8.41), encoded by CRD1 [YDL142C]. PMID 22345606. model.S(1588,1275) curated (PR #222)
- H2O + phosphatidylglycerol (1-16:0, 2-16:1) => 2 H+ + glycerol 3-phosphate + diglyceride (1-16:0, 2-16:1) in the mitochondrial membrane. PG phospholipase C (1-16:0, 2-16:1), mitochondrial membrane (EC 3.1.4.-), encoded by PGC1 [YPL206C]. PMID 22345606. model.S(1588,1772) curated (PR #222)
- H2O + phosphatidylglycerol (1-16:1, 2-16:1) => 2 H+ + glycerol 3-phosphate + diglyceride (1-16:1, 2-16:1) in the mitochondrial membrane. PG phospholipase C (1-16:1, 2-16:1), mitochondrial membrane (EC 3.1.4.-), encoded by PGC1 [YPL206C]. PMID 22345606. model.S(1588,1773) curated (PR #222)
- H2O + phosphatidylglycerol (1-18:0, 2-16:1) => 2 H+ + glycerol 3-phosphate + diglyceride (1-18:0, 2-16:1) in the mitochondrial membrane. PG phospholipase C (1-18:0, 2-16:1), mitochondrial membrane (EC 3.1.4.-), encoded by PGC1 [YPL206C]. PMID 22345606. model.S(1588,1774) curated (PR #222)
- H2O + phosphatidylglycerol (1-18:1, 2-16:1) => 2 H+ + glycerol 3-phosphate + diglyceride (1-18:1, 2-16:1) in the mitochondrial membrane. PG phospholipase C (1-18:1, 2-16:1), mitochondrial membrane (EC 3.1.4.-), encoded by PGC1 [YPL206C]. PMID 22345606. model.S(1588,1775) curated (PR #222)
- H2O + phosphatidylglycerol (1-16:0, 2-18:1) => 2 H+ + glycerol 3-phosphate + diglyceride (1-16:0, 2-18:1) in the mitochondrial membrane. PG phospholipase C (1-16:0, 2-18:1), mitochondrial membrane (EC 3.1.4.-), encoded by PGC1 [YPL206C]. PMID 22345606. model.S(1588,1776) curated (PR #222)
- H2O + phosphatidylglycerol (1-16:1, 2-18:1) => 2 H+ + glycerol 3-phosphate + diglyceride (1-16:1, 2-18:1) in the mitochondrial membrane. PG phospholipase C (1-16:1, 2-18:1), mitochondrial membrane (EC 3.1.4.-), encoded by PGC1 [YPL206C]. PMID 22345606. model.S(1588,1777) curated (PR #222)
- H2O + 1-oleoyl-sn-glycerol => glycerol + H+ + oleate in the cytoplasm. Putative esterase YMR210W (EC 3.1.1.-), encoded by MGL2 [YMR210W]. added after new annotation (PR #142)

Subsystem: Glycerophospholipid metabolism